Tyrosine metabolism in Listeria monocytogenes SLCC2479
Subsystem of Path2Models BMID000000142159, a genome-scale metabolic model of Listeria monocytogenes SLCC2479. It holds 7 reactions and 5 genes.
The model assigns no subsystems; reactions are grouped by the KEGG pathway of their KEGG reaction, so a group may be only a fragment of its pathway. Arrows are two-way because the pipeline did not curate directions.

1. Succinate-semialdehyde:NADP+ oxidoreductase, EC 1.2.1.16, 1.2.1.79
   2 H(+) + succinate(2-) + NADPH <=> 4-oxobutanoate + H2O + NADP(+)  (intracellular)
   Genes: LMOSLCC2479_0925
   KEGG R00714

2. Succinate-semialdehyde:NAD+ oxidoreductase, EC 1.2.1.16, 1.2.1.24
   2 H(+) + NADH(2-) + succinate(2-) <=> 4-oxobutanoate + H2O + NAD(+)  (intracellular)
   Genes: LMOSLCC2479_0925
   KEGG R00713

3. 3,4-dihydroxyphenylethyleneglycol:NAD+ oxidoreductase, EC 1.1.1.1
   3,4-dihydroxyphenylethyleneglycol + NAD(+) <=> H(+) + NADH(2-) + 3,4-dihydroxymandelaldehyde  (intracellular)
   Genes: LMOSLCC2479_1697
   KEGG R04880

4. L-tyrosine:2-oxoglutarate aminotransferase, EC 2.6.1.1, 2.6.1.5, 2.6.1.57, 2.6.1.9
   2-oxoglutarate + L-tyrosine zwitterion <=> 3-(4-hydroxyphenyl)pyruvate + L-glutamate  (intracellular)
   Genes: LMOSLCC2479_1960 or LMOSLCC2479_1988
   KEGG R00734

5. L-Tyrosine:oxygen oxidoreductase (deaminating), EC 1.4.3.2
   H(+) + H2O + dioxygen + L-tyrosine zwitterion <=> H(+) + NH4(+) + 3-(4-hydroxyphenyl)pyruvate + hydrogen peroxide  (intracellular)
   Genes: LMOSLCC2479_1960 or LMOSLCC2479_1988
   KEGG R00729

6. L-tyrosine:pyruvate aminotransferase, EC 2.6.1.58
   pyruvate + L-tyrosine zwitterion <=> 3-(4-hydroxyphenyl)pyruvate + L-alanine zwitterion  (intracellular)
   Genes: LMOSLCC2479_1960 or LMOSLCC2479_1988
   KEGG R09254

7. R03943, EC 2.1.1.-
   H(+) + S-adenosyl-L-homocysteine + Hordenine <=> S-adenosyl-L-methionine + N-methyltyraminium  (intracellular)
   Genes: LMOSLCC2479_1767
   KEGG R03943

Genes: LMOSLCC2479_0925, LMOSLCC2479_1697, LMOSLCC2479_1960, LMOSLCC2479_1988, LMOSLCC2479_1767